De Novo Triacylglycerol Biosynthesis TG(14:1(9Z)/14:1(9Z)/20:2(11Z,14Z)) (SMP0073100, PW074116)

Organism: Bos taurus
Category: Metabolite Pathway / Metabolic
Propagated by homology from SMP0032525

Summary:
A triglyceride (TG, triacylglycerol, TAG, or triacylglyceride) is an ester derived from glycerol and three fatty acids. Triglycerides are the main constituents of body fat in humans and other animals, as well as vegetable fat. They are also present in the blood to enable the bidirectional transference of adipose fat and blood glucose from the liver, and are a major component of human skin oils (Wikipedia). De novo biosynthesis of triglycerides is also known as the phosphatidic acid pathway, and it is mainly associated with the liver and adipose tissue. All membrane-localized enzymes are coloured dark green in the image. First, dihydroxyacetone phosphate (or glycerone phosphate) from glycolysis is used by the cytosolic enzyme glycerol-3-phosphate dehydrogenase [NAD(+)] to synthesize sn-glycerol 3-phosphate. Second, the mitochondrial outer membrane enzyme glycerol-3-phosphate acyltransferase esterifies an acyl-group to the sn-1 position of sn-glycerol 3-phosphate to form 1-acyl-sn-glycerol 3-phosphate (lysophosphatidic acid or LPA). The next three steps are localized to the endoplasmic reticulum membrane. The enzyme 1-acyl-sn-glycerol-3-phosphate acyltransferase converts LPA into phosphatidic acid (1,2-diacyl-sn-glycerol 3-phosphate) by esterifying an acyl-group to the sn-2 position of the glycerol backbone. Next, magnesium-dependent phosphatidate phosphatase catalyzes the conversion of phosphatidic acid into diacylglycerol. Last, the enzyme diacylglycerol O-acyltransferase synthesizes triacylglycerol from diacylglycerol and a fatty acyl-CoA.

Steps:
1. NADH + Dihydroxyacetone phosphate + Hydrogen Ion => NAD + Glycerol 3-phosphate; enzyme: Glycerol-3-phosphate dehydrogenase [NAD(+)], cytoplasmic (GPD1)
2. Myristoleoyl-CoA + Glycerol 3-phosphate => Coenzyme A + LPA(14:1(9Z)/0:0); enzyme: Dihydroxyacetone phosphate acyltransferase (GNPAT)
3. Transport: LPA(14:1(9Z)/0:0) [Mitochondrial Outer Membrane] => LPA(14:1(9Z)/0:0) [Endoplasmic Reticulum Membrane]
4. Myristoleoyl-CoA + LPA(14:1(9Z)/0:0) => Coenzyme A + PA(14:1(9Z)/14:1(9Z)); enzyme: 1-acyl-sn-glycerol-3-phosphate acyltransferase alpha (AGPAT1)
5. Water + PA(14:1(9Z)/14:1(9Z)) => DG(14:1(9Z)/14:1(9Z)/0:0) + Phosphate; enzyme: Lipin 1 (LPIN1)
6. DG(14:1(9Z)/14:1(9Z)/0:0) + Eicosadienoyl-CoA => Coenzyme A + TG(14:1(9Z)/14:1(9Z)/20:2(11Z,14Z)); enzyme: Diacylglycerol O-acyltransferase 1 (DGAT1)

Linked pathways:
Glycolysis via Dihydroxyacetone phosphate

Proteins:
Glycerol-3-phosphate dehydrogenase [NAD(+)], cytoplasmic (GPD1, Q5EA88); Dihydroxyacetone phosphate acyltransferase (GNPAT, A4IF87); Lipin 1 (LPIN1, E1BPE8); Diacylglycerol O-acyltransferase 1 (DGAT1, Q8MK44); 1-acyl-sn-glycerol-3-phosphate acyltransferase alpha (AGPAT1, Q95JH2)

Metabolites:
Coenzyme A; DG(14:1(9Z)/14:1(9Z)/0:0); Dihydroxyacetone phosphate; Eicosadienoyl-CoA; Glycerol 3-phosphate; Hydrogen Ion; LPA(14:1(9Z)/0:0); Myristoleoyl-CoA; NAD; NADH; PA(14:1(9Z)/14:1(9Z)); Phosphate; TG(14:1(9Z)/14:1(9Z)/20:2(11Z,14Z)); Water

References:
PMID 8944226, PMID 16305752, PMID 11860120, PMID 19393038, PMID 11827942, PMID 12077321